GCA_000026225.1 (dienerlab/2026_strain_course): (S)-lactate fermentation to propanoate, acetate and hydrogen
Organism: an organism or community that the file does not name
19 reactions and 41 genes.

- ATP + Acetate <=> ADP + Acetylphosphate in the cytosol. ATP:acetate phosphotransferase (EC 2.7.2.15, 2.7.2.1), encoded by CU928158_2_1142 or CU928158_2_1918 or CU928158_2_659 or CU928158_2_660 or CU928158_2_809. KEGG R00315; MetaNetX MNXR95269.
- Phosphate + Acetyl-CoA <=> CoA + Acetylphosphate in the cytosol. acetyl-CoA:phosphate acetyltransferase (EC 2.3.1.8), encoded by CU928158_2_1908 or CU928158_2_662 or CU928158_2_808. KEGG R00230; MetaNetX MNXR103319.
- NAD + L-Malate <=> H+ + NADH + Oxaloacetate in the cytosol. (S)-malate:NAD+ oxidoreductase (EC 1.1.1.37), encoded by CU928158_2_3056. KEGG R00342; MetaNetX MNXR101439.
- NAD + L-Lactate <=> H+ + Pyruvate + NADH in the cytosol. (S)-Lactate:NAD+ oxidoreductase (EC 1.1.1.27), encoded by CU928158_2_3927. KEGG R00703; MetaNetX MNXR101040.
- Pyruvate + CoA => Acetyl-CoA + Formate in the cytosol. Acetyl-CoA:formate C-acetyltransferase (EC 2.3.1.54), encoded by CU928158_2_1887 or CU928158_2_3599 or CU928158_2_899 or CU928158_2_973. KEGG R00212; MetaNetX MNXR102514.
- H+ + Formate => CO2 + H2 in the cytosol. Formate-hydrogen lyase, encoded by CU928158_2_325 and (CU928158_2_326 or CU928158_2_637) and (CU928158_2_327 or CU928158_2_636) and (CU928158_2_328 or CU928158_2_632) and (CU928158_2_330 or CU928158_2_630). MetaNetX MNXR99594.
- L-Malate <=> H2O + Fumarate in the cytosol. (S)-malate hydro-lyase (fumarate-forming) (EC 4.2.1.2), encoded by CU928158_2_1335 or CU928158_2_1336 or CU928158_2_2264 or CU928158_2_2718 or CU928158_2_3949 or CU928158_2_3963. KEGG R01082; MetaNetX MNXR99705.
- Fumarate + Menaquinol 8 => Succinate + Menaquinone 8 in the cytosol. fumarate reductase (EC 1.3.5.1), encoded by (CU928158_2_2271 or CU928158_2_3978 or CU928158_2_3979 or CU928158_2_455) and CU928158_2_3976 and CU928158_2_3977.
- Succinate + Ubiquinone-8 => Fumarate + Ubiquinol-8 in the cytosol. fumarate reductase complex (i.e. FRD, involved in anaerobic respiration, repressed in aerobic respiration) (EC 1.3.5.1), encoded by (CU928158_2_2271 or CU928158_2_3978 or CU928158_2_3979 or CU928158_2_455) and CU928158_2_3976 and CU928158_2_3977.
- Fumarate + 2-Demethylmenaquinol 8 => Succinate + 2-Demethylmenaquinone 8 in the cytosol. fumarate reductase (EC 1.3.5.1), encoded by (CU928158_2_2271 or CU928158_2_3978 or CU928158_2_3979 or CU928158_2_455) and CU928158_2_3976 and CU928158_2_3977.
- Succinate + Ubiquinone-6 => Fumarate + Ubiquinol-6 in the cytosol. Succinic dehydrogenase (EC 1.3.5.1), encoded by (CU928158_2_2271 or CU928158_2_3978 or CU928158_2_3979 or CU928158_2_455) and CU928158_2_3976 and CU928158_2_3977.
- Fumarate + Menaquinol6 => Succinate + Menaquinone6 in the cytosol. fumarate reductase (EC 1.3.5.1), encoded by (CU928158_2_2271 or CU928158_2_3978 or CU928158_2_3979 or CU928158_2_455) and CU928158_2_3976 and CU928158_2_3977.
- Fumarate [cytosol] + mql7 [extracellular space] <=> Succinate [cytosol] + Menaquinone 7 [extracellular space]. succinate dehydrogenase (menaquinol 7:0 proton) (EC 1.3.5.1), encoded by (CU928158_2_2271 or CU928158_2_3978 or CU928158_2_3979 or CU928158_2_455) and CU928158_2_3976 and CU928158_2_3977.
- Fumarate [cytosol] + methymenaquinol 7 [extracellular space] => Succinate [cytosol] + methylmenaquinone 7 [extracellular space]. succinate dehydrogenase (methylmenaquinol 7: 0proton) (EC 1.3.5.1), encoded by (CU928158_2_2271 or CU928158_2_3978 or CU928158_2_3979 or CU928158_2_455) and CU928158_2_3976 and CU928158_2_3977.
- ATP + Propionate <=> ADP + Propionyl phosphate in the cytosol. ATP:propanoate phosphotransferase (EC 2.7.2.15, 2.7.2.1), encoded by CU928158_2_1142 or CU928158_2_1918 or CU928158_2_659 or CU928158_2_660 or CU928158_2_809. KEGG R01353; MetaNetX MNXR106946.
- NAD + 3-Mercaptolactate <=> H+ + NADH + Mercaptopyruvate in the cytosol. 3-Mercaptolactate:NAD+ oxidoreductase (EC 1.1.1.27), encoded by CU928158_2_3927. KEGG R03104; MetaNetX MNXR107949.
- NAD + 3-(3,5-Diiodo-4-hydroxyphenyl)lactate <=> H+ + NADH + 3,5-Diiodo-4-hydroxyphenylpyruvate in the cytosol. 3-(3,5-Diiodo-4-hydroxyphenyl)lactate:NAD+ oxidoreductase (EC 1.1.1.37), encoded by CU928158_2_3056. KEGG R03431; MetaNetX MNXR108165.
- CoA + 2-Oxobutyrate => Formate + Propionyl-CoA in the cytosol. propanoyl-CoA:formate C-propanoyltransferase (EC 2.3.1.-, 2.3.1.54), encoded by CU928158_2_1887 or CU928158_2_899 or CU928158_2_973. KEGG R06987; MetaNetX MNXR102135.
- H+ + L-methylmalonyl-CoA => CO2 + Propionyl-CoA in the cytosol. methylmalonyl-CoA carboxy-lyase (EC 4.1.1.9), encoded by CU928158_2_25 or CU928158_2_1190 or CU928158_2_1733 or CU928158_2_2974 or CU928158_2_2976 or CU928158_2_2977.